One subsystem of Path2Models BMID000000142531, a genome-scale metabolic model of Alteromonas macleodii (strain English Channel 673): 4 reactions and 6 genes.
The model assigns no subsystems; reactions are grouped by the KEGG pathway of their KEGG reaction, so a group may be only a fragment of its pathway. Arrows are two-way because the pipeline did not curate directions.

- (R)-3-hydroxybutanoate + NAD(+) ⇌ H(+) + NADH(2-) + acetoacetate in the intracellular. (R)-3-Hydroxybutanoate:NAD+ oxidoreductase (EC 1.1.1.30), encoded by AMEC673_06635. KEGG R01361.
- acetoacetate + acetyl-CoA(4-) ⇌ (3S)-3-hydroxy-3-methylglutaryl-CoA(5-) in the intracellular. (S)-3-hydroxy-3-methylglutaryl-CoA acetoacetate-lyase (acetyl-CoA-forming) (EC 4.1.3.4), encoded by AMEC673_07665. KEGG R01360.
- acetoacetate + succinyl-CoA(5-) ⇌ acetoacetyl-CoA(4-) + succinate(2-) in the intracellular. succinyl-CoA:acetoacetate CoA-transferase (EC 2.8.3.5), encoded by AMEC673_09715 or AMEC673_09720. KEGG R00410.
- CoA + acetoacetyl-CoA(4-) ⇌ 2 acetyl-CoA(4-) in the intracellular. Acetyl-CoA:acetyl-CoA C-acetyltransferase (EC 2.3.1.16, 2.3.1.9), encoded by AMEC673_07695 or AMEC673_08090. KEGG R00238.

Subsystem: Synthesis and degradation of ketone bodies